One subsystem of Lactobacillus paracasei subsp. paracasei CNCM I-4270 (Tjmoutinho/Lactobacillus), a genome-scale metabolic model of Lacticaseibacillus paracasei subsp. paracasei: 20 reactions and 25 genes.
The model file names no subsystems; reactions are grouped by the subsystem or pathway that their identifiers have in BiGG, VMH, KEGG or MetaCyc, so a group may be only a fragment of its pathway.

- ATP + L-Aspartate ⇌ ADP + 4-Phospho-L-aspartate in the cytosol. ATP:L-aspartate 4-phosphotransferase (EC 2.7.2.4), encoded by 1256202_._3_._peg_._1102 or 1256202_._3_._peg_._1877 or 1256202_._3_._peg_._1878.
- NADPH + H+ + 4-Phospho-L-aspartate → NADP + Phosphate + L-Aspartate4-semialdehyde in the cytosol. L-Aspartate-4-semialdehyde:NADP+ oxidoreductase (phosphorylating) (EC 1.2.1.11), encoded by 1256202_._3_._peg_._1100 or 1256202_._3_._peg_._1100.
- NAD + L-Homoserine ⇌ NADH + H+ + L-Aspartate4-semialdehyde in the cytosol. L-Homoserine:NAD+ oxidoreductase (EC 1.1.1.3), encoded by 1256202_._3_._peg_._1876 or 1256202_._3_._peg_._1876.
- NADP + L-Homoserine ⇌ NADPH + H+ + L-Aspartate4-semialdehyde in the cytosol. L-Homoserine:NADP+ oxidoreductase (EC 1.1.1.3), encoded by 1256202_._3_._peg_._1876 or 1256202_._3_._peg_._1876.
- ATP + Glycerate ⇌ ADP + H+ + 3-Phosphoglycerate in the cytosol. ATP:(R)-glycerate 3-phosphotransferase (EC 2.7.1.31), encoded by 1256202_._3_._peg_._141 or 1256202_._3_._peg_._2886.
- NAD + 3-Phosphoglycerate ⇌ NADH + H+ + 3-Phosphonooxypyruvate in the cytosol. 3-Phospho-D-glycerate:NAD+ 2-oxidoreductase (EC 1.1.1.95), encoded by 1256202_._3_._peg_._493.
- NADP + Glycerate ⇌ NADPH + H+ + Hydroxypyruvate in the cytosol. D-Glycerate:NADP+ 2-oxidoreductase (EC 1.1.1.79, 1.1.1.81), encoded by 1256202_._3_._peg_._2041 or 1256202_._3_._peg_._2041.
- NAD + Glycerate ⇌ NADH + H+ + Hydroxypyruvate in the cytosol. D-Glycerate:NAD+ 2-oxidoreductase (EC 1.1.1.26, 1.1.1.29, 1.1.1.81), encoded by 1256202_._3_._peg_._2041 or 1256202_._3_._peg_._2041 or 1256202_._3_._peg_._2041.
- ATP + L-Homoserine ⇌ ADP + H+ + O-Phospho-L-homoserine in the cytosol. ATP:L-homoserine O-phosphotransferase (EC 2.7.1.39), encoded by 1256202_._3_._peg_._1874.
- H2O + O-Phospho-L-homoserine → Phosphate + L-Threonine in the cytosol. O-phospho-L-homoserine phosphate-lyase (adding water;L-threonine-forming) (EC 4.2.3.1, 4.2.99.2), encoded by 1256202_._3_._peg_._1875.
- L-Threonine → NH3 + 2-Oxobutyrate in the cytosol. L-threonine ammonia-lyase (2-oxobutanoate-forming) (EC 4.3.1.19), encoded by 1256202_._3_._peg_._880.
- Glycine + L-Arginine ⇌ Ornithine + Glycocyamine in the cytosol. L-Arginine:glycine amidinotransferase (EC 2.1.4.1), encoded by 1256202_._3_._peg_._2339 or 1256202_._3_._peg_._3009.
- NADP + Choline ⇌ NADPH + H+ + Betaine aldehyde in the cytosol. rxn12191 (EC 1.1.1.-, 1.1.1.1), encoded by 1256202_._3_._peg_._2443 or 1256202_._3_._peg_._452.
- NAD + Choline ⇌ NADH + H+ + Betaine aldehyde in the cytosol. choline dehydrogenase (EC 1.1.1.1), encoded by 1256202_._3_._peg_._2443 or 1256202_._3_._peg_._452.
- H2O + Cystathionine → NH3 + L-Cysteine + 2-Oxobutyrate in the cytosol. L-cystathionine cysteine-lyase (deaminating; 2-oxobutanoate-forming) (EC 4.4.1.1), encoded by 1256202_._3_._peg_._1995.
- L-Serine → NH3 + Pyruvate in the cytosol. L-serine ammonia-lyase (EC 4.2.1.13, 4.3.1.17, 4.3.1.19), encoded by 1256202_._3_._peg_._1900 and 1256202_._3_._peg_._1901.
- NAD + Dihydrolipolprotein ⇌ NADH + H+ + Lipoylprotein in the cytosol. dihydrolipoylprotein:NAD+ oxidoreductase (EC 1.8.1.4), encoded by 1256202_._3_._peg_._929 or 1256202_._3_._peg_._929.
- H2O + Glycine + 5-10-Methylenetetrahydrofolate ⇌ L-Serine + Tetrahydrofolate in the cytosol. 5,10-Methylenetetrahydrofolate:glycine hydroxymethyltransferase (EC 2.1.2.1), encoded by 1256202_._3_._peg_._2487.
- L-Serine + Indoleglycerol phosphate → H2O + L-Tryptophan + Glyceraldehyde3-phosphate in the cytosol. L-serine hydro-lyase [adding 1-C-(indol-3-yl)glycerol 3-phosphate; L-tryptophan and glyceraldehyde-3-phosphate-forming] (EC 4.2.1.20), encoded by 1256202_._3_._peg_._2370 and 1256202_._3_._peg_._389.
- Tetrahydrofolate + S-Aminomethyldihydrolipoylprotein → NH3 + 5-10-Methylenetetrahydrofolate + Dihydrolipolprotein in the cytosol. S-aminomethyldihydrolipoylprotein:(6S)-tetrahydrofolate aminomethyltransferase (ammonia-forming) (EC 2.1.2.10), encoded by 1256202_._3_._peg_._929 or (1256202_._3_._peg_._701 or 1256202_._3_._peg_._702).

Subsystem: Glycine, serine and threonine metabolism